Vitamin B2 metabolism in Bacillus thuringiensis serovar pakistani str T13001
Subsystem of AGORA2 Bacillus thuringiensis serovar pakistani str T13001, a genome-scale metabolic model of Bacillus thuringiensis serovar pakistani str T13001, version 2.01. It holds 13 reactions and 17 genes.

1. 3,4-Dihydroxy-2-butanone-4-phosphate synthase (DB4PS), EC 4.1.99.12
   D-ribulose 5-phosphate(2-) -> 3,4-dihydroxy-2-butanone 4-phosphate + Formate + H+  (cytosol)
   Genes: 527027.3.1279_6.peg
   MetaNetX MNXR26412

2. riboflavin synthase (RBFSa), EC 2.5.1.9
   4-(1-D-Ribitylamino)-5-aminouracil + 3,4-dihydroxy-2-butanone 4-phosphate -> 6,7-Dimethyl-8-(1-D-ribityl)lumazine + 2 H2O + phosphate  (cytosol)
   Genes: 527027.3.1278_8.peg
   MetaNetX MNXR82301

3. riboflavin synthase (RBFSb), EC 2.5.1.9
   2 6,7-Dimethyl-8-(1-D-ribityl)lumazine -> 4-(1-D-Ribitylamino)-5-aminouracil + Riboflavin  (cytosol)
   Genes: 527027.3.1280_10.peg
   MetaNetX MNXR84099

4. Riboflavin Kinase (RBFK), EC 2.7.1.26
   ATP + Riboflavin -> ADP + FMN + H+  (cytosol)
   Genes: 527027.3.950_17_19.peg
   KEGG R00549; MetaNetX MNXR103429

5. FMN Adenylyltransferase (FMNAT), EC 2.7.7.2
   ATP + FMN + H+ -> FAD + Diphosphate  (cytosol)
   Genes: 527027.3.950_17_19.peg
   Rhea 17240; KEGG R00161; MetaNetX MNXR95501

6. diaminohydroxyphosphoribosylaminopryrimidine deaminase (25drapp) (DHPPDA2), EC 3.5.4.26
   2,5-Diamino-6-(ribosylamino)-4-(3H)-pyrimidinone 5-phosphate + H2O + H+ -> 5-Amino-6-(5-phosphoribosylamino)uracil + Ammonium  (cytosol)
   Genes: 527027.3."1281_2_5.peg or 527027.3.459_2_5".peg

7. 5-amino-6-(5-phosphoribosylamino)uracil reductase (APRAUR), EC 1.1.1.193
   5-Amino-6-(5-phosphoribosylamino)uracil + H+ + NADPH -> 5-Amino-6-(5-phosphoribitylamino)uracil + NADP+  (cytosol)
   Genes: 527027.3."1281_2_5.peg or 527027.3.459_2_5".peg
   MetaNetX MNXR745

8. pyrimidine phosphatase (PMDPHT), EC 3.1.3.-
   5-Amino-6-(5-phosphoribitylamino)uracil + H2O -> 4-(1-D-Ribitylamino)-5-aminouracil + phosphate  (cytosol)
   Genes: 527027.3.4117.peg
   MetaNetX MNXR4352

9. Ferroxidase (FERO), EC 1.16.3.1
   4 Fe2+ + 4 H+ + O2 -> 4 Fe3+ + 2 H2O  (cytosol)
   Genes: BTHUR0005_RS24270 or BTHUR0005_RS09555
   MetaNetX MNXR2250

10. GTP cyclohydrolase II (GTPCII), EC 3.5.4.25
   GTP + 3 H2O -> 2,5-Diamino-6-hydroxy-4-(5-phosphoribosylamino)-pyrimidine + Formate + 2 H+ + Diphosphate  (cytosol)
   Genes: 527027.3."1279_6.peg or 527027.3.458".peg
   MetaNetX MNXR2835

11. diaminohydroxyphosphoribosylaminopyrimidine deaminase (DHPPDA), EC 3.5.4.26
   2,5-Diamino-6-hydroxy-4-(5-phosphoribosylamino)-pyrimidine + H2O + H+ -> 5-Amino-6-(5-phosphoribosylamino)uracil + Ammonium  (cytosol)
   Genes: BTHUR0005_RS19110 and BTHUR0005_RS19110
   MetaNetX MNXR82287

12. GTP diphosphokinase (GTPDPK), EC 2.7.6.5
   ATP + GTP -> AMP + Guanosine 3-diphosphate 5-triphosphate + H+  (cytosol)
   Genes: BTHUR0005_RS21135 or (BTHUR0005_RS05505 or BTHUR0005_RS20820)
   MetaNetX MNXR69192

13. 5-Nucleotidase (dTMP) (NTD5_a), EC 3.1.3.35, 3.1.3.5, 3.1.3.89
   H2O + NMN -> phosphate + N-Ribosylnicotinamide  (cytosol)
   Genes: BTHUR0005_RS19155 or BTHUR0005_RS14685
   MetaNetX MNXR15016